procollagen hydroxylation and glycosylation in Phytophthora infestans
Subsystem of 16bestgem Phytophthora infestans, a genome-scale metabolic model of Phytophthora infestans. It holds 5 reactions and 14 genes.

1. collagen proline hydroxylase
   2-oxoglutarate + dioxygen + a [procollagen]-L-proline -> a [procollagen] trans 4-hyroxy-L-proline + succinate + CO2  (cytosol)
   Genes: (PITG_04973T0 and PITG_19004T0) or (PITG_21378T0) or (PITG_01409T0) or (PITG_11705T0) or (PITG_22957T0) or (PITG_10972T0) or (PITG_03112T0 and PITG_15026T0)

2. L-lysine-[procollagen],2-oxoglutarate:oxygen oxidoreductase (5-hydroxylating)
   a [procollagen]-L-lysine + dioxygen + 2-oxoglutarate -> a [procollagen]-(5R)-5-hydroxy-L-lysine + CO2 + succinate  (cytosol)
   Genes: (PITG_00968T0 and PITG_06723T0) or (PITG_03327T0)

3. UDP galactose-collagen galactosyltransferase
   a [procollagen]-(5R)-5-hydroxy-L-lysine + UDP-α-D-galactose -> a [procollagen]-(5R)-5-O-(β-D-galactosyloxy)-L-lysine + H+ + UDP  (cytosol)
   Genes: (PITG_12349T0) or (PITG_00968T0 and PITG_06723T0)

4. UDP-glucose-collagenglucosyltransferase
   UDP-α-D-glucose + a [procollagen]-(5R)-5-O-(β-D-galactosyloxy)-L-lysine -> a [procollagen]-(5R)-5-O-[α-D-glucosyl-(1→2)-β-D-galactosyl]-5-hydroxy-L-lysine + UDP + H+  (cytosol)
   Genes: PITG_00968T0 and PITG_06723T0

5. 2-O-alpha-D-glucopyranosyl-5-O-alpha-D-galactopyranosylhydroxy-L-lysine glucohydrolase
   a [procollagen]-(5R)-5-O-[α-D-glucosyl-(1→2)-β-D-galactosyl]-5-hydroxy-L-lysine + H2O -> a [procollagen]-(5R)-5-O-(β-D-galactosyloxy)-L-lysine + D-glucopyranose  (cytosol)
   Genes: PITG_07946T0